EMBL GEMs Edwardsiella anguillarum ET080813, a genome-scale metabolic model of Edwardsiella anguillarum ET080813: subsystems with one or two reactions
The model file names no subsystems; reactions are grouped by the subsystem or pathway that their identifiers have in BiGG, VMH, KEGG or MetaCyc, so a group may be only a fragment of its pathway.

- H+ [periplasm] + 3 Hydroxyphenylacetic acid [periplasm] => H+ [cytosol] + 3 Hydroxyphenylacetic acid [cytosol]. HPA permease, encoded by hpaX or ETEE_RS00205.
- H+ + NADH + O2 + 3 Hydroxyphenylacetic acid => H2O + NAD+ + 3-4-Dihydroxyphenylacetate in the cytosol. HPA monooxygenase (EC 1.14.14.9), encoded by thiD and thiM.
Subsystem: Aromatic Acid Breakdown

- Crotonoyl-CoA + H+ + NADH => Butanoyl-CoA + NAD+ in the cytosol. Acyl-CoA dehydrogenase (butanoyl-CoA) (EC 1.3.99.2), encoded by caiA.
- H+ + Trans-Hex-2-enoyl-CoA + NADH => Hexanoyl-CoA (n-C6:0CoA) + NAD+ in the cytosol. Acyl-CoA dehydrogenase (hexanoyl-CoA) (EC 1.3.1.44), encoded by caiA.
Subsystem: Fatty Acid Degradation

- CoA + H2O => 2 H+ + Pantetheine 4'-phosphate + Adenosine 3',5'-bisphosphate in the cytosol. Acyl Carrier Protein Synthase (EC 3.6.1.-), encoded by ETEE_RS17475.
Subsystem: Vitamins and Cofactor Biosynthesis

- Reduced FMN + O2 + Taurine => Aminoacetaldehyde + FMN + H+ + H2O + Sulfite in the cytosol. FMNH2 dependent monooxygenase, no gene assigned.
- Aminoacetaldehyde + H2O + NAD+ => Glycine + 2 H+ + NADH in the cytosol. Aminoacetaldehyde oxidation, encoded by ETEE_RS10590.
Subsystem: Sulfur metabolism

- ATP [cytosol] + H2O [cytosol] + L-Arginine [extracellular space] => ADP [cytosol] + L-Arginine [cytosol] + H+ [cytosol] + Phosphate [cytosol]. L-arginine transport via ABC system (EC 3.6.3.21), encoded by artM and artQ and ETEE_RS00980 and artP.
Subsystem: ATP-driven transport

- Ornithine [cytosol] + L-Arginine [extracellular space] <=> L-Arginine [cytosol] + Ornithine [extracellular space]. Arginine/ornithine antiporter, encoded by ETEE_RS17110.
Subsystem: ARG transport

- Betaine aldehyde + H2O + NAD+ => Glycine betaine + 2 H+ + NADH in the cytosol. Betaine-aldehyde dehydrogenase (EC 1.2.1.8), no gene assigned.
- Hydrogen sulfide + L-Serine => L-Cysteine + H2O in the cytosol. L-cysteine (EC 4.2.1.22), encoded by WP_034165665.1.
Subsystem: Glycine, serine and threonine metabolism

- H2O + Cellobiose => 2 D-Glucose in the cytosol. Beta-glucosidase (EC 3.2.1.74), encoded by WP_034164484.1.
Subsystem: Starch and sucrose metabolism

- NAD+ + R R 2 3 Butanediol <=> H+ + NADH + R Acetoin in the cytosol. R R  butanediol dehydrogenase (EC 1.1.1.4), encoded by ETEE_RS13875.
- CO2 + H2O <=> H+ + Bicarbonate in the cytosol. HCO3 equilibration reaction (EC 4.2.1.1), encoded by can (can also be spontaneous).
Subsystem: Butanoate metabolism

- O2 + Catechol => 2-Hydroxymuconate semialdehyde in the cytosol. Catechol 2 3 dioxygenase (EC 1.13.11.2), no gene assigned.
- H2O + 2-Hydroxymuconate semialdehyde => Formate + 2 H+ + 2-Oxopent-4-enoate in the cytosol. 2 hydroxymuconic semi aldehyde (EC 3.7.1.9), encoded by ETEE_RS15440.
Subsystem: Aromatic Compounds Degradation, Toluene Pathway

- Choline + NAD+ => Betaine aldehyde + H+ + NADH in the cytosol. Choline dehydrogenase (EC 1.1.1.1), encoded by yiaY or adhE.
Subsystem: Other Amino Acid Metabolism

- H2O + Choline sulfate => Choline + H+ + Sulfate in the cytosol. CHOLINE-SULFATASE-RXN (EC 3.1.6.6), encoded by ETEE_RS05240.
Subsystem: Alternate Carbon and Nitrogen source, Amines and Polyamines Metabolism

- CMP + CTP <=> 2 CDP in the cytosol. Adenylate kinase, encoded by adk.
- CTP + DCMP <=> CDP + DCDP in the cytosol. Adenylate kinase, encoded by adk.
Subsystem: Nucleotides

- 2-Oxoglutarate + D-Lysine <=> D-Glutamate + 6-Amino-2-oxohexanoate in the cytosol. D Lysine2 oxoglutarate aminotransferase, encoded by ETEE_RS06165.
- Pyruvate + D-Lysine <=> D-Alanine + 6-Amino-2-oxohexanoate in the cytosol. D Lysinepyruvate aminotransferase, encoded by ETEE_RS06165.
Subsystem: Lysine metabolism

- ATP + CoA + Hexadecanoate (n-C16:0) => AMP + Palmitoyl-CoA (n-C16:0CoA) + Diphosphate in the cytosol. Fatty acid  CoA ligase  hexadecanoate (EC 6.2.1.3), encoded by ETEE_RS10895.
Subsystem: Fatty acid activation

- ATP + 9 CoA + 7 FAD + 8 H2O + 8 NAD+ + Octadecenoate (n-C18:1) => 9 Acetyl-CoA + AMP + 7 FADH2 + 8 H+ + 8 NADH + Diphosphate in the cytosol. FAO10, no gene assigned.
- ATP + 9 CoA + 8 FAD + 8 H2O + 8 NAD+ + Octadecanoate (n-C18:0) => 9 Acetyl-CoA + AMP + 8 FADH2 + 8 H+ + 8 NADH + Diphosphate in the cytosol. Fatty acid oxidation (octadecanoate), no gene assigned.
Subsystem: Fatty Acid Metabolism

- Formate + NAD+ => CO2 + NADH in the cytosol. Formate dehydrogenase (EC 1.2.1.2), encoded by ydeP and fdhD.
Subsystem: Methane metabolism

- 2 Flavodoxin semi oxidized + NADPH => 2 Flavodoxin reduced + H+ + NADP+ in the cytosol. Flavodoxin reductase (NADPH), encoded by (fpr and fldA) or (fpr and fldB).
Subsystem: Iron uptake and metabolism

- Glyoxylate + H2O + NAD+ => 2 H+ + NADH + Oxalate in the cytosol. Glyoxylate oxidase, encoded by ETEE_RS10590.
Subsystem: Glyoxylate and dicarboxylate metabolism

- Glyoxylate + H+ + NADH => Glycolate + NAD+ in the cytosol. Glycolate dehydrogenase (NAD) (EC 1.1.1.79), encoded by ghrA.
- Glyoxylate + H+ + NADPH => Glycolate + NADP+ in the cytosol. Glycolate dehydrogenase (NADP) (EC 1.1.1.79), encoded by ghrA.
Subsystem: Glyoxylate Metabolism

- (R)-S-Lactoylglutathione <=> Reduced glutathione + Methylglyoxal in the cytosol. Glyoxalase I; Ni-dependent (EC 4.4.1.5), encoded by gloA.
Subsystem: Calvin cycle/Pentose phosphate pathway

- 2 H+ + NADH + Hydroxylamine => H2O + NAD+ + Ammonium in the cytosol. Hydroxylamine reductase (EC 1.7.99.1), encoded by hcp.
- Nitrate + Reduced thioredoxin => H2O + Nitrite + Oxidized thioredoxin in the cytosol. NTRARz, encoded by ETEE_RS13115.
Subsystem: Nitrite metabolism

- 2-Hydroxyhepta-2-4-dienedioate <=> 2-Oxohept-3-ene-1,7-dioate in the cytosol. 2-hydroxyhepta-2,4-diene-1,7-dioate isomerase, encoded by ETEE_RS14755 or ETEE_RS14750.
- H2O + 2-Oxohept-3-ene-1,7-dioate => 2,4-Dihydroxyhept-2-enedioate in the cytosol. 2-oxo-hept-3-ene-1,7-dioate hydratase (EC 4.2.1.-), encoded by hpaH or ETEE_RS00210.
Subsystem: Tyrosine metabolism

- Myo-Inositol + NAD+ => H+ + NADH + 2-Inosose in the cytosol. Inositol 2-dehydrogenase (EC 1.1.1.18), encoded by ETEE_RS16695 or iolG.
- CoA + Pyruvate + Ferredoxin (oxidized form 4:2) => Acetyl-CoA + CO2 + H+ + Ferredoxin (reduced form 4:2) in the cytosol. Pyruvate synthase, encoded by nifJ.
Subsystem: Central Metabolism

- H+ + H2O + 5-Methylcytosine <=> Ammonium + Thymine in the cytosol. 5-Methylcytosine aminohydrolase (EC 3.5.4.1), encoded by tadA.
Subsystem: Nucleotide Metabolism

- 2-C-methyl-D-erythritol 2,4-cyclodiphosphate + H+ => 1-hydroxy-2-methyl-2-(E)-butenyl 4-diphosphate + H2O in the cytosol. 2C-methyl-D-erythritol 2,4 cyclodiphosphate dehydratase, encoded by ispG.
Subsystem: Polyprenyl Metabolism

- H+ + NADPH + 0.5 O2 => H2O + NADP+ in the cytosol. Mehler reaction (EC 1.6.3.2), encoded by ETEE_RS18855 or ETEE_RS14735.
Subsystem: Photosynthesis

- D-Glucose 6-phosphate => 1D-myo-Inositol 1-phosphate in the cytosol. Myo Inositol 1 phosphate synthase (EC 5.5.1.4), no gene assigned.
Subsystem: Inositol phosphate metabolism

- CoA + NAD+ + Propanal <=> H+ + NADH + Propanoyl-CoA in the cytosol. Methylmalonate-semialdehyde dehydrogenase (propanol) (EC 1.2.1.87), no gene assigned.
Subsystem: 1 2 Propanediol Catabolism

- CoA + Malonate semialdehyde + NAD+ => Acetyl-CoA + CO2 + NADH in the cytosol. Methylmalonate-semialdehyde dehydrogenase (malonic semialdehyde) (EC 1.2.1.27), encoded by ETEE_RS16665.
Subsystem: Inositol Metabolism

- 4.5 H+ [cytosol] + NADH [cytosol] + Ubiquinone-8 [cytosol] => NAD+ [cytosol] + Ubiquinol-8 [cytosol] + 3.5 H+ [extracellular space]. NADH dehydrogenase (ubiquinone-8 & 3.5 protons) (EC 1.6.5.3), encoded by nuoI and nuoK and ETEE_RS01715 and ETEE_RS01720 and nuoN and nuoM and nuoL and nuoJ and nuoH and nuoG and nuoF and nuoE and nuoC.
- H+ + NADPH + Succinyl-CoA <=> CoA + NADP+ + Succinic semialdehyde in the cytosol. Succinyl-coA reductase (NADPH) (EC 1.2.1.76), encoded by ETEE_RS14780.
Subsystem: Oxidoreduction of electron transfer metabolites

- ATP + H2O => ADP + H+ + Phosphate in the cytosol. Nucleoside-triphosphatase (ATP) (EC 3.6.4.9), encoded by ftsH or rsgA or dnaK or hscA.
- ATP + H2O => ADP + H+ + Phosphate in the cytosol. ATP maintenance requirement (EC 3.6.1.15, 3.6.1.3, 3.6.1.5), spontaneous (no gene).
Subsystem: Biomass and maintenance functions

- H2O + UTP => H+ + Phosphate + UDP in the cytosol. Nucleoside-triphosphatase (UTP) (EC 3.6.1.5), encoded by ETEE_RS04075.
Subsystem: Pyrimidine metabolism

- 5 H+ + Nitrite + 2 Ferredoxin (reduced form 4:2) => H2O + 2 Ferredoxin (oxidized form 4:2) + Hydroxylamine in the cytosol. Nitrite Reductase (hydroxylamine forming), encoded by asrA and asrB and asrC.
Subsystem: Nitrate Reduction Pathway

- H+ + Pyruvate + Lipoamide => CO2 + S-Acetyldihydrolipoamide in the cytosol. Pyruvate dehydrogenase (lipoamide) (EC 1.2.4.1), encoded by rclA.
- CoA + S-Acetyldihydrolipoamide <=> Acetyl-CoA + Dihydrolipoamide in the cytosol. Pyruvate dehydrogenase (dihydrolipoamide) reversible (EC 2.3.1.12), no gene assigned.
Subsystem: Gluconeogenesis

- NAD+ + Dihydrolipoamide => H+ + NADH + Lipoamide in the cytosol. Pyruvate dehydrogenase (dihydrolipoamide dehydrogenase) reversible (EC 1.8.1.4), encoded by rclA or ETEE_RS07570.
Subsystem: TCA cycle

- ATP + Diphosphate => ADP + Inorganic triphosphate in the cytosol. Polyphosphate kinase, encoded by ppk1.
- ATP + Phosphate => ADP + Diphosphate in the cytosol. Polyphosphate kinase, encoded by ppk1.
Subsystem: Respiration

- O2 + Pyridoxine => Hydrogen peroxide + Pyridoxal in the cytosol. Pyridoxine oxidase (EC 1.4.3.5), encoded by nnr.
Subsystem: Vitamin B6 metabolism

- H2O + Raffinose => D-Fructose + Melibiose in the cytosol. Raffinose hydrolyzing enzyme (EC 3.2.1.26), encoded by cobU.
Subsystem: Raffinose Metabolism

- H2O + Raffinose => D-Fructose + Melibiose in the periplasm. Raffinose hydrolase (EC 3.2.1.26), encoded by cobU.
Subsystem: Alternate Carbon source

- ATP + D-Ribulose => ADP + H+ + D-Ribulose 5-phosphate in the cytosol. RBK Dr (EC 2.7.1.16, 2.7.1.47), encoded by ETEE_RS07045.
Subsystem: Pentose and glucuronate interconversions

- NAD+ + D-Sorbitol => D-Fructose + H+ + NADH in the cytosol. D sorbitol dehydrogenase  D fructose producing (EC 1.1.1.15), encoded by ETEE_RS13875.
Subsystem: Fructose and mannose metabolism

- H+ [extracellular space] + D-Sorbitol [extracellular space] => H+ [cytosol] + D-Sorbitol [cytosol]. D sorbitol transport in via proton symport, encoded by uidB.
Subsystem: Secondary transporters

- Pyruvate + L-Serine <=> L-Alanine + Hydroxypyruvate in the cytosol. Serine-pyruvate aminotransferase (EC 2.6.1.51), no gene assigned.
Subsystem: Alanine, aspartate and glutamate metabolism

- 4 H+ + Succinyl-CoA + Benzoate <=> Succinate + Benzoyl-CoA in the cytosol. Succinyl:benzoate CoA transferase, encoded by ETEE_RS10585.
- 4-Hydroxybenzoate + Succinyl-CoA <=> Succinate + 4 hydroxybenoyl CoA in the cytosol. Succinyl:4-hydroxybenzoate CoA transferase, encoded by ETEE_RS10585.
Subsystem: Aromatic Compound degradation

- ATP [cytosol] + H2O [cytosol] + Succinate [extracellular space] => ADP [cytosol] + H+ [cytosol] + Phosphate [cytosol] + Succinate [cytosol]. Succinate transport via ABC system, encoded by ETEE_RS05310.
Subsystem: SUCC transport

- Succinate [cytosol] + Fumarate [extracellular space] <=> Fumarate [cytosol] + Succinate [extracellular space]. Succinate:fumarate antiporter, encoded by ETEE_RS09380 or ETEE_RS04660 or dcuC.
Subsystem: FUM transport

- 4 H+ + 3 NADPH + Sulfite => 3 H2O + Hydrogen sulfide + 3 NADP+ in the cytosol. Sulfite reductase  NADPH2 (EC 1.8.1.2), encoded by ETEE_RS11395.
Subsystem: Phosphate and sulfur

- 8 H+ + Sulfite + 6 Reduced ferredoxin => 3 H2O + Hydrogen sulfide + 6 Oxidized ferredoxin in the cytosol. Ferredoxin-sulfite reductase (EC 1.8.7.1), no gene assigned.
Subsystem: Sulfur Cysteine and methionine metabolism

- Hydrogen peroxide + Reduced thioredoxin => 2 H2O + Oxidized thioredoxin in the cytosol. Hydrogen peroxide reductase (thioredoxin) (EC 1.11.1.16), encoded by (trxA and bcp) or (trxC and bcp) or (bcp and ETEE_RS03565).
Subsystem: Cofactor and Prosthetic Group Metabolism

- H2O + Thiamin => 4-Amino-5-hydroxymethyl-2-methylpyrimidine + 4-Methyl-5-(2-hydroxyethyl)-thiazole + H+ in the cytosol. Thiaminase (EC 3.5.99.2), no gene assigned.
Subsystem: Thiamine metabolism

- 2-Oxoglutarate + L-Tryptophan <=> L-Glutamate + Indolepyruvate in the cytosol. Tryptophan transaminase (EC 2.6.1.27), encoded by ETEE_RS16275 or ETEE_RS06165.
Subsystem: Tryptophan metabolism